Vitamin B6 metabolism in Listeria monocytogenes serotype 1/2a str. 98-2035
Subsystem of 1196178.3 (emmamglass/PATHGENN), a genome-scale metabolic model of Listeria monocytogenes serotype 1/2a str. 98-2035. It holds 12 reactions and 10 genes.
The model file names no subsystems; reactions are grouped by the subsystem or pathway that their identifiers have in BiGG, VMH, KEGG or MetaCyc, so a group may be only a fragment of its pathway.
Identifiers like rhj:HZY79_12550 are KEGG genes, often of other species, which seem to stand in for this genome's matching genes.

1. NAD-dependent threonine 4-phosphate dehydrogenase, EC 1.1.1.262
   4-(Phosphonooxy)-threonine + NAD <=> 2-Amino-3-oxo-4-phosphonooxybutyrate + NADH + H+  (cytosol)
   Genes: rhj:HZY79_12550

2. rxn05116
   H+ + 2-Amino-3-oxo-4-phosphonooxybutyrate => 3-Amino-2-oxopropyl phosphate + CO2  (cytosol)
   Genes: rhj:HZY79_12550

3. PYRIDOXINE-4-DEHYDROGENASE-RXN, EC 1.1.1.65
   Pyridoxol + NADP <=> Pyridoxal + NADPH + H+  (cytosol)
   Genes: sli:Slin_6541 or halq:Hrr1229_015230 or gma:AciX8_4547 or bur:Bcep18194_B2855

4. Rxnbwi-11.D, EC 2.7.1.35
   ATP + Pyridoxal <=> Pyridoxal phosphate + ADP + H+  (cytosol)
   Genes: lmo:lmo0662 or rsk:RSKD131_0231

5. O-Phospho-4-hydroxy-L-threonine:2-oxoglutarate aminotransferase, EC 2.6.1.52
   4-(Phosphonooxy)-threonine + 2-Oxoglutarate <=> 2-Oxo-3-hydroxy-4-phosphobutanoate + L-Glutamate  (cytosol)
   Genes: lmn:LM5578_0032

6. 2.7.1.35 (Plastidal), EC 2.7.1.-
   ATP + Pyridoxol <=> Pyridoxine phosphate + ADP + H+  (cytosol)
   Genes: lmo:lmo0662 or rsk:RSKD131_0231

7. 1.4.3.5 (Plastidal)
   O2 + Pyridoxine phosphate => Pyridoxal phosphate + H2O2  (cytosol)
   Genes: metz:METMT2_0748

8. 2.7.1.35 (Plastidal)
   PM + ATP <=> Pyridoxamine phosphate + ADP + H+  (cytosol)
   Genes: lmo:lmo0662 or rsk:RSKD131_0231

9. 1.4.3.5 (Plastidal)
   H2O + O2 + Pyridoxamine phosphate => NH3 + Pyridoxal phosphate + H2O2  (cytosol)
   Genes: metz:METMT2_0748

10. Pyridoxine:oxygen oxidoreductase (deaminating), EC 1.1.3.12, 1.4.3.5
   O2 + Pyridoxol => H2O2 + Pyridoxal  (cytosol)
   Genes: metz:METMT2_0748

11. Pyridoxamine:oxygen oxidoreductase (deaminating), EC 1.4.3.5
   PM + H2O + O2 => NH3 + H2O2 + Pyridoxal  (cytosol)
   Genes: metz:METMT2_0748

12. O-Phospho-4-hydroxy-L-threonine phospho-lyase (adding water), EC 4.2.3.1
   H2O + 4-(Phosphonooxy)-threonine => 4-Hydroxy-L-threonine + Phosphate  (cytosol)
   Genes: lmn:LM5578_2741